L-arginine biosynthesis II (acetyl cycle) in an organism or community that the file does not name
Subsystem of SGB_008 (petemeng/metagenomics-best-practices), a genome-scale metabolic model of an organism or community that the file does not name. It holds 5 reactions and 5 genes.

1. hydrogen-carbonate:L-glutamine amido-ligase (ADP-forming, carbamate-phosphorylating) (rxn00414_c0), EC 6.3.5.5
   H2O + 2 ATP + L-Glutamine + H2CO3 → Phosphate + 2 H+ + 2 ADP + L-Glutamate + Carbamoylphosphate  (cytosol)
   Genes: SGB_008__k141_1770_5 and SGB_008__k141_1770_6

2. L-Citrulline:L-aspartate ligase (AMP-forming) (rxn01434_c0), EC 6.3.4.5
   ATP + L-Aspartate + Citrulline → PPi + 2 H+ + AMP + L-Argininosuccinate  (cytosol)
   Genes: SGB_008__k141_53213_4

3. 2-(Nomega-L-arginino)succinate arginine-lyase (fumarate-forming) (rxn00802_c0), EC 4.3.2.1
   L-Argininosuccinate ⇌ L-Arginine + Fumarate  (cytosol)
   Genes: SGB_008__k141_15434_1

4. N-acetyl-L-glutamate-5-semialdehyde:NADP+ 5-oxidoreductase (phosphrylating) (rxn02465_c0), EC 1.2.1.38
   Phosphate + NADP + 2-Acetamido-5-oxopentanoate ⇌ H+ + NADPH + n-acetylglutamyl-phosphate  (cytosol)
   Genes: SGB_008__k141_38206_5

5. rxn07456 (rxn07456_c0), EC 6.3.5.5
   2 ATP + NH3 + H2CO3 → Phosphate + 2 H+ + 2 ADP + Carbamoylphosphate  (cytosol)
   Genes: SGB_008__k141_1770_5 and SGB_008__k141_1770_6